inosine 5'-phosphate degradation in Maribacter algarum (ex Zhang et al. 2020)
Subsystem of Maribacter_algarum (AuReMe/HoloInteract), a genome-scale metabolic model of Maribacter algarum (ex Zhang et al. 2020). It holds 3 reactions and 3 genes.

- IMP + H2O + NAD+ ⇌ XMP + NADH + H+ in the cytosol. IMP dehydrogenase, encoded by FEE95_RS19440.
- XMP + H2O → xanthosine + phosphate in the cytosol. 5'-nucleotidase, encoded by FEE95_RS01560.
- xanthosine + phosphate ⇌ xanthine + α-D-ribose-1-phosphate in the cytosol. purine-nucleoside phosphorylase, encoded by FEE95_RS08585.